Glycerophospholipid metabolism in Lachnoclostridium nov ERR2230132 (part 2 of 2)
Subsystem of AGORA2 Lachnoclostridium nov ERR2230132, a genome-scale metabolic model of Lachnoclostridium nov ERR2230132, version 2.01. It holds 146 reactions and 20 genes.
Reactions are grouped by the subsystem they have in other AGORA2 strains.

77. anteisoheptadecanoyl-1-acylglycerol-3-phosphate O-acyltransferase, EC 2.3.1.51
   1-anteisoheptadecanoyl-sn-glycerol 3-phosphate (14-methyl-hexadecanoyl, anteiso-C17) + fa12coa,Anteiso-C17:0 CoA Anteisoheptadecanoyl-CoA → Coenzyme A + 1,2-dianteisoheptadecanoyl-sn-glycerol 3-phosphate (14-methyl-hexadecanoyl, anteiso-C17)  (cytoplasm)
   Genes: ERR2230132.contigs.RAST.CDS.1631 or ERR2230132.contigs.RAST.CDS.1053
   MetaNetX MNXR28671

78. anteisoheptadecanoyl-phosphatidate cytidylyltransferase, EC 2.7.7.41
   CTP + proton + 1,2-dianteisoheptadecanoyl-sn-glycerol 3-phosphate (14-methyl-hexadecanoyl, anteiso-C17) → CDP-1,2-dianteisoheptadecanoylglycerol (14-methyl-hexadecanoyl, anteiso-C17) + Diphosphate  (cytoplasm)
   Genes: ERR2230132.contigs.RAST.CDS.2985
   MetaNetX MNXR80502

79. anteisoheptadecanoyl-CDPdiacylglycerolsn-glycerol-3-phosphate 3-phosphatidyltransferase, EC 2.7.8.5
   CDP-1,2-dianteisoheptadecanoylglycerol (14-methyl-hexadecanoyl, anteiso-C17) + Glycerol 3-phosphate → CMP + proton + Phosphatidylglycerophosphate (14-methyl-hexadecanoyl, anteiso-C17)  (cytoplasm)
   Genes: ERR2230132.contigs.RAST.CDS.314
   MetaNetX MNXR28717

80. anteisoheptadecanoyl-Phosphatidylglycerophosphate phosphohydrolase, EC 3.1.3.27
   Water + Phosphatidylglycerophosphate (14-methyl-hexadecanoyl, anteiso-C17) → Phosphatidylglycerol (14-methyl-hexadecanoyl, anteiso-C17) + hydrogenphosphate  (cytoplasm)
   Genes: ERR2230132.contigs.RAST.CDS.2338
   MetaNetX MNXR28723

81. anteisoheptadecanoyl-CDPdiacylglycerol-serine O-phosphatidyltransferase, EC 2.7.8.8
   CDP-1,2-dianteisoheptadecanoylglycerol (14-methyl-hexadecanoyl, anteiso-C17) + L-serine → CMP + proton + Phosphatidylserine (14-methyl-hexadecanoyl, anteiso-C17)  (cytoplasm)
   MetaNetX MNXR28684

82. anteisoheptadecanoyl-phosphatidylserine decarboxylase, EC 4.1.1.65
   proton + Phosphatidylserine (14-methyl-hexadecanoyl, anteiso-C17) → Carbon dioxide + Phosphatidylethanolamine (14-methyl-hexadecanoyl, anteiso-C17)  (cytoplasm)
   MetaNetX MNXR28690

83. isotetradecanoyl-glycerol-3-phosphate O-acyltransferase, EC 2.3.1.15
   Glycerol 3-phosphate + proton + fa1coa,Iso-C14:0 CoA Isotetradecanoyl-CoA → 1-isotetradecanoyl-sn-glycerol 3-phosphate (12-methyl-tridecanoyl, iso-C14) + Coenzyme A  (cytoplasm)
   Genes: ERR2230132.contigs.RAST.CDS.2035 and ERR2230132.contigs.RAST.CDS.330
   MetaNetX MNXR28664

84. isotetradecanoyl-1-acylglycerol-3-phosphate O-acyltransferase, EC 2.3.1.51
   1-isotetradecanoyl-sn-glycerol 3-phosphate (12-methyl-tridecanoyl, iso-C14) + fa1coa,Iso-C14:0 CoA Isotetradecanoyl-CoA → Coenzyme A + proton + 1,2-diisotetradecanoyl-sn-glycerol 3-phosphate (12-methyl-tridecanoyl, iso-C14)  (cytoplasm)
   Genes: ERR2230132.contigs.RAST.CDS.1053 or ERR2230132.contigs.RAST.CDS.1631
   MetaNetX MNXR28673

85. isotetradecanoyl-phosphatidate cytidylyltransferase, EC 2.7.7.41
   CTP + proton + 1,2-diisotetradecanoyl-sn-glycerol 3-phosphate (12-methyl-tridecanoyl, iso-C14) → CDP-1,2-diisotetradecanoylglycerol (12-methyl-tridecanoyl, iso-C14) + Diphosphate  (cytoplasm)
   Genes: ERR2230132.contigs.RAST.CDS.2985
   MetaNetX MNXR80503

86. isotetradecanoyl-CDPdiacylglycerolsn-glycerol-3-phosphate 3-phosphatidyltransferase, EC 2.7.8.5
   CDP-1,2-diisotetradecanoylglycerol (12-methyl-tridecanoyl, iso-C14) + Glycerol 3-phosphate → CMP + proton + Phosphatidylglycerophosphate (12-methyltridecanoyl, iso-C14)  (cytoplasm)
   Genes: ERR2230132.contigs.RAST.CDS.314
   MetaNetX MNXR28718

87. isotetradecanoyl-Phosphatidylglycerophosphate phosphohydrolase, EC 3.1.3.27
   Water + Phosphatidylglycerophosphate (12-methyltridecanoyl, iso-C14) → Phosphatidylglycerol (12-methyltridecanoyl, iso-C14) + hydrogenphosphate  (cytoplasm)
   Genes: ERR2230132.contigs.RAST.CDS.2338
   MetaNetX MNXR28724

88. isopentadecanoyl-glycerol-3-phosphate O-acyltransferase, EC 2.3.1.15
   Glycerol 3-phosphate + proton + fa3coa,Iso-C15:0 CoA Isopentadecanoyl-CoA → 1-isopentadecanoyl-sn-glycerol 3-phosphate (13-methyl-tetradecanoyl, iso-C15) + Coenzyme A  (cytoplasm)
   Genes: ERR2230132.contigs.RAST.CDS.330 and ERR2230132.contigs.RAST.CDS.2035
   MetaNetX MNXR28665

89. isopentadecanoyl-1-acylglycerol-3-phosphate O-acyltransferase, EC 2.3.1.51
   1-isopentadecanoyl-sn-glycerol 3-phosphate (13-methyl-tetradecanoyl, iso-C15) + fa3coa,Iso-C15:0 CoA Isopentadecanoyl-CoA → Coenzyme A + proton + 1,2-diisopentadecanoyl-sn-glycerol 3-phosphate (13-methyl-tetradecanoyl, iso-C15)  (cytoplasm)
   Genes: ERR2230132.contigs.RAST.CDS.1053 or ERR2230132.contigs.RAST.CDS.1631
   MetaNetX MNXR28674

90. isopentadecanoyl-phosphatidate cytidylyltransferase, EC 2.7.7.41
   CTP + proton + 1,2-diisopentadecanoyl-sn-glycerol 3-phosphate (13-methyl-tetradecanoyl, iso-C15) → CDP-1,2-diisopentadecanoylglycerol (13-methyl-tetradecanoyl, iso-C15) + Diphosphate  (cytoplasm)
   Genes: ERR2230132.contigs.RAST.CDS.2985
   MetaNetX MNXR80504

91. isopentadecanoyl-CDPdiacylglycerolsn-glycerol-3-phosphate 3-phosphatidyltransferase, EC 2.7.8.5
   CDP-1,2-diisopentadecanoylglycerol (13-methyl-tetradecanoyl, iso-C15) + Glycerol 3-phosphate → CMP + proton + Phosphatidylglycerophosphate (13-methyltetradecanoyl, iso-C15)  (cytoplasm)
   Genes: ERR2230132.contigs.RAST.CDS.314
   MetaNetX MNXR28719

92. isopentadecanoyl-Phosphatidylglycerophosphate phosphohydrolase, EC 3.1.3.27
   Water + Phosphatidylglycerophosphate (13-methyltetradecanoyl, iso-C15) → Phosphatidylglycerol (13-methyltetradecanoyl, iso-C15) + hydrogenphosphate  (cytoplasm)
   Genes: ERR2230132.contigs.RAST.CDS.2338
   MetaNetX MNXR28725

93. isohexadecanoyl-glycerol-3-phosphate O-acyltransferase, EC 2.3.1.15
   Glycerol 3-phosphate + proton + fa6coa,Iso-C16:0 CoA Isohexadecanoyl-CoA → 1-isohexadecanoyl-sn-glycerol 3-phosphate (14-methyl-pentadecanoyl, iso-C16) + Coenzyme A  (cytoplasm)
   Genes: ERR2230132.contigs.RAST.CDS.330 and ERR2230132.contigs.RAST.CDS.2035
   MetaNetX MNXR28667

94. isohexadecanoyl-1-acylglycerol-3-phosphate O-acyltransferase, EC 2.3.1.51
   1-isohexadecanoyl-sn-glycerol 3-phosphate (14-methyl-pentadecanoyl, iso-C16) + fa6coa,Iso-C16:0 CoA Isohexadecanoyl-CoA → Coenzyme A + proton + 1,2-diisohexadecanoyl-sn-glycerol 3-phosphate (14-methyl-pentadecanoyl, iso-C16)  (cytoplasm)
   Genes: ERR2230132.contigs.RAST.CDS.1053 or ERR2230132.contigs.RAST.CDS.1631
   MetaNetX MNXR28676

95. isohexadecanoyl-phosphatidate cytidylyltransferase, EC 2.7.7.41
   CTP + proton + 1,2-diisohexadecanoyl-sn-glycerol 3-phosphate (14-methyl-pentadecanoyl, iso-C16) → CDP-1,2-diisohexadecanoylglycerol (14-methyl-pentadecanoyl, iso-C16) + Diphosphate  (cytoplasm)
   Genes: ERR2230132.contigs.RAST.CDS.2985
   MetaNetX MNXR80506

96. isohexadecanoyl-CDPdiacylglycerolsn-glycerol-3-phosphate 3-phosphatidyltransferase, EC 2.7.8.5
   CDP-1,2-diisohexadecanoylglycerol (14-methyl-pentadecanoyl, iso-C16) + Glycerol 3-phosphate → CMP + proton + Phosphatidylglycerophosphate (14-methylpentadecanoyl, iso-C16)  (cytoplasm)
   Genes: ERR2230132.contigs.RAST.CDS.314
   MetaNetX MNXR28721

97. isohexadecanoyl-Phosphatidylglycerophosphate phosphohydrolase, EC 3.1.3.27
   Water + Phosphatidylglycerophosphate (14-methylpentadecanoyl, iso-C16) → Phosphatidylglycerol (14-methylpentadecanoyl, iso-C16) + hydrogenphosphate  (cytoplasm)
   Genes: ERR2230132.contigs.RAST.CDS.2338
   MetaNetX MNXR28727

98. isoheptadecanoyl-glycerol-3-phosphate O-acyltransferase, EC 2.3.1.15
   Glycerol 3-phosphate + fa11coa, Iso-C17:0 CoA Isoheptadecanoyl-CoA → 1-isoheptadecanoyl-sn-glycerol 3-phosphate (15-methyl-hexadecanoyl, iso-C17) + Coenzyme A  (cytoplasm)
   Genes: ERR2230132.contigs.RAST.CDS.2035 and ERR2230132.contigs.RAST.CDS.330
   MetaNetX MNXR28662

99. isoheptadecanoyl-1-acylglycerol-3-phosphate O-acyltransferase, EC 2.3.1.51
   1-isoheptadecanoyl-sn-glycerol 3-phosphate (15-methyl-hexadecanoyl, iso-C17) + fa11coa, Iso-C17:0 CoA Isoheptadecanoyl-CoA → Coenzyme A + 1,2-diisoheptadecanoyl-sn-glycerol 3-phosphate (15-methyl-hexadecanoyl, iso-C17)  (cytoplasm)
   Genes: ERR2230132.contigs.RAST.CDS.1631 or ERR2230132.contigs.RAST.CDS.1053
   MetaNetX MNXR28672

100. isoheptadecanoyl-phosphatidate cytidylyltransferase, EC 2.7.7.41
   CTP + proton + 1,2-diisoheptadecanoyl-sn-glycerol 3-phosphate (15-methyl-hexadecanoyl, iso-C17) → CDP-1,2-diisoheptadecanoylglycerol (15-methyl-hexadecanoyl, iso-C17) + Diphosphate  (cytoplasm)
   Genes: ERR2230132.contigs.RAST.CDS.2985
   MetaNetX MNXR80501

101. isoheptadecanoyl-CDPdiacylglycerolsn-glycerol-3-phosphate 3-phosphatidyltransferase, EC 2.7.8.5
   CDP-1,2-diisoheptadecanoylglycerol (15-methyl-hexadecanoyl, iso-C17) + Glycerol 3-phosphate → CMP + proton + Phosphatidylglycerophosphate (15-methyl-hexadecanoyl, iso-C17)  (cytoplasm)
   Genes: ERR2230132.contigs.RAST.CDS.314
   MetaNetX MNXR28716

102. isoheptadecanoyl-Phosphatidylglycerophosphate phosphohydrolase, EC 3.1.3.27
   Water + Phosphatidylglycerophosphate (15-methyl-hexadecanoyl, iso-C17) → Phosphatidylglycerol (15-methyl-hexadecanoyl, iso-C17) + hydrogenphosphate  (cytoplasm)
   Genes: ERR2230132.contigs.RAST.CDS.2338
   MetaNetX MNXR28722

103. isoheptadecanoyl-CDPdiacylglycerol-serine O-phosphatidyltransferase, EC 2.7.8.8
   CDP-1,2-diisoheptadecanoylglycerol (15-methyl-hexadecanoyl, iso-C17) + L-serine → CMP + proton + Phosphatidylserine (15-methyl-hexadecanoyl, iso-C17)  (cytoplasm)
   MetaNetX MNXR28683

104. isoheptadecanoyl-phosphatidylserine decarboxylase, EC 4.1.1.65
   proton + Phosphatidylserine (15-methyl-hexadecanoyl, iso-C17) → Carbon dioxide + Phosphatidylethanolamine (15-methyl-hexadecanoyl, iso-C17)  (cytoplasm)
   MetaNetX MNXR28689

105. glycerol-3-phosphate cytidylyltransferase, EC 2.7.7.39
   CTP + Glycerol 3-phosphate + proton → CDPglycerol + Diphosphate  (cytoplasm)
   MetaNetX MNXR99874

106. Glycerol-3-Phosphate Dehydrogenase (NAD), EC 1.1.1.94
   Glycerol 3-phosphate + Nicotinamide adenine dinucleotide ⇌ Dihydroxyacetone phosphate + proton + Nicotinamide adenine dinucleotide - reduced  (cytoplasm)
   Genes: ERR2230132.contigs.RAST.CDS.2036
   MetaNetX MNXR2438

107. Alkaline Phosphatase, EC 3.1.3.1
   Dihydroxyacetone phosphate + Water → glycerone + hydrogenphosphate  (cytoplasm)
   Genes: ERR2230132.contigs.RAST.CDS.2957
   MetaNetX MNXR662

108. glycerol-3-phosphate dehydrogenase (NADP), EC 1.1.1.94
   Glycerol 3-phosphate + Nicotinamide adenine dinucleotide phosphate → Dihydroxyacetone phosphate + proton + Nicotinamide adenine dinucleotide phosphate - reduced  (cytoplasm)
   Genes: ERR2230132.contigs.RAST.CDS.2036
   Rhea 11099; KEGG R00844; MetaNetX MNXR99877

109. Glycerophosphodiester Phosphodiesterase (Glycerophosphocholine), EC 3.1.4.2, 3.1.4.46
   sn-Glycero-3-phosphocholine + Water → Choline + Glycerol 3-phosphate + proton  (cytoplasm)
   Genes: ERR2230132.contigs.RAST.CDS.2102 or ERR2230132.contigs.RAST.CDS.152
   Rhea 16064; KEGG R01030; MetaNetX MNXR100410

110. Lysophospholipase L1 (2-acylglycerophosphoethanolamine, n-C12:0), EC 3.1.1.5
   1-Acyl-sn-glycero-3-phosphoethanolamine (n-C12:0) + Water → laurate + sn-Glycero-3-phosphoethanolamine + proton  (cytoplasm)
   Genes: ERR2230132.contigs.RAST.CDS.931
   MetaNetX MNXR94194

111. Glycerophosphodiester phosphodiesterase (Glycerophosphoethanolamine), EC 3.1.4.46
   sn-Glycero-3-phosphoethanolamine + Water → Ethanolamine + Glycerol 3-phosphate + proton  (cytoplasm)
   Genes: ERR2230132.contigs.RAST.CDS.152 or ERR2230132.contigs.RAST.CDS.2102
   MetaNetX MNXR2803

112. Lysophospholipase L1 (2-acylglycerophosphoethanolamine, n-C14:0), EC 3.1.1.5
   1-Acyl-sn-glycero-3-phosphoethanolamine (n-C14:0) + Water → sn-Glycero-3-phosphoethanolamine + proton + tetradecanoate (n-C14:0)  (cytoplasm)
   Genes: ERR2230132.contigs.RAST.CDS.931
   MetaNetX MNXR3277

113. Lysophospholipase L1 (2-acylglycerophosphoethanolamine, n-C14:1), EC 3.1.1.5
   1-Acyl-sn-glycero-3-phosphoethanolamine (n-C14:1) + Water → sn-Glycero-3-phosphoethanolamine + proton + tetradecenoate (n-C14:1)  (cytoplasm)
   Genes: ERR2230132.contigs.RAST.CDS.931
   MetaNetX MNXR94195

114. Lysophospholipase L1 (2-acylglycerophosphoethanolamine, n-C16:0), EC 3.1.1.5
   1-Acyl-sn-glycero-3-phosphoethanolamine (n-C16:0) + Water → sn-Glycero-3-phosphoethanolamine + proton + Hexadecanoate (n-C16:0)  (cytoplasm)
   Genes: ERR2230132.contigs.RAST.CDS.931
   MetaNetX MNXR3279

115. Lysophospholipase L1 (2-acylglycerophosphoethanolamine, n-C16:1), EC 3.1.1.5
   1-Acyl-sn-glycero-3-phosphoethanolamine (n-C16:1) + Water → sn-Glycero-3-phosphoethanolamine + proton + Hexadecenoate (n-C16:1)  (cytoplasm)
   Genes: ERR2230132.contigs.RAST.CDS.931
   MetaNetX MNXR94196

116. Lysophospholipase L1 (2-acylglycerophosphoethanolamine, n-C18:0), EC 3.1.1.5
   1-Acyl-sn-glycero-3-phosphoethanolamine (n-C18:0) + Water → sn-Glycero-3-phosphoethanolamine + proton + octadecanoate (n-C18:0)  (cytoplasm)
   Genes: ERR2230132.contigs.RAST.CDS.931
   MetaNetX MNXR80382

117. Lysophospholipase L1 (2-acylglycerophosphoethanolamine, n-C18:1), EC 3.1.1.5
   1-Acyl-sn-glycero-3-phosphoethanolamine (n-C18:1) + Water → sn-Glycero-3-phosphoethanolamine + proton + octadecenoate (n-C18:1)  (cytoplasm)
   Genes: ERR2230132.contigs.RAST.CDS.931
   MetaNetX MNXR80383

118. Lysophospholipase L1 (2-acylglycerophosphoglycerol, n-C12:0), EC 3.1.1.5
   1-Acyl-sn-glycero-3-phosphoglycerol (n-C12:0) + Water → laurate + Glycerophosphoglycerol + proton  (cytoplasm)
   Genes: ERR2230132.contigs.RAST.CDS.931
   MetaNetX MNXR94197

119. Glycerophosphodiester phosphodiesterase (Glycerophosphoglycerol), EC 3.1.4.46
   Glycerophosphoglycerol + Water → Glycerol 3-phosphate + Glycerol + proton  (cytoplasm)
   Genes: ERR2230132.contigs.RAST.CDS.152 or ERR2230132.contigs.RAST.CDS.2102
   MetaNetX MNXR69183

120. Lysophospholipase L1 (2-acylglycerophosphoglycerol, n-C14:0), EC 3.1.1.5
   1-Acyl-sn-glycero-3-phosphoglycerol (n-C14:0) + Water → Glycerophosphoglycerol + proton + tetradecanoate (n-C14:0)  (cytoplasm)
   Genes: ERR2230132.contigs.RAST.CDS.931
   MetaNetX MNXR94198

121. Lysophospholipase L1 (2-acylglycerophosphoglycerol, n-C14:1), EC 3.1.1.5
   1-Acyl-sn-glycero-3-phosphoglycerol (n-C14:1) + Water → Glycerophosphoglycerol + proton + tetradecenoate (n-C14:1)  (cytoplasm)
   Genes: ERR2230132.contigs.RAST.CDS.931
   MetaNetX MNXR94199

122. Lysophospholipase L1 (2-acylglycerophosphoglycerol, n-C16:0), EC 3.1.1.5
   1-Acyl-sn-glycero-3-phosphoglycerol (n-C16:0) + Water → Glycerophosphoglycerol + proton + Hexadecanoate (n-C16:0)  (cytoplasm)
   Genes: ERR2230132.contigs.RAST.CDS.931
   MetaNetX MNXR94200

123. Lysophospholipase L1 (2-acylglycerophosphoglycerol, n-C16:1), EC 3.1.1.5
   1-Acyl-sn-glycero-3-phosphoglycerol (n-C16:1) + Water → Glycerophosphoglycerol + proton + Hexadecenoate (n-C16:1)  (cytoplasm)
   Genes: ERR2230132.contigs.RAST.CDS.931
   MetaNetX MNXR94201

124. Lysophospholipase L1 (2-acylglycerophosphoglycerol, n-C18:0), EC 3.1.1.5
   1-Acyl-sn-glycero-3-phosphoglycerol (n-C18:0) + Water → Glycerophosphoglycerol + proton + octadecanoate (n-C18:0)  (cytoplasm)
   Genes: ERR2230132.contigs.RAST.CDS.931
   MetaNetX MNXR94202

125. Lysophospholipase L1 (2-acylglycerophosphoglycerol, n-C18:1), EC 3.1.1.5
   1-Acyl-sn-glycero-3-phosphoglycerol (n-C18:1) + Water → Glycerophosphoglycerol + proton + octadecenoate (n-C18:1)  (cytoplasm)
   Genes: ERR2230132.contigs.RAST.CDS.931
   MetaNetX MNXR69346

126. Lysophospholipase L2 (2-acylglycerophosphotidate, n-C12:0), EC 3.1.1.5
   2-dodecanoyl-sn-glycerol 3-phosphate + Water → laurate + Glycerol 3-phosphate + 2 proton  (cytoplasm)
   Genes: ERR2230132.contigs.RAST.CDS.931
   MetaNetX MNXR69347

127. Lysophospholipase L2 (2-acylglycerophosphotidate, n-C14:0), EC 3.1.1.5
   2-tetradecanoyl-sn-glycerol 3-phosphate + Water → Glycerol 3-phosphate + 2 proton + tetradecanoate (n-C14:0)  (cytoplasm)
   Genes: ERR2230132.contigs.RAST.CDS.931
   MetaNetX MNXR69348

128. Lysophospholipase L2 (2-acylglycerophosphotidate, n-C14:1), EC 3.1.1.5
   2-tetradec-7-enoyl-sn-glycerol 3-phosphate + Water → Glycerol 3-phosphate + 2 proton + tetradecenoate (n-C14:1)  (cytoplasm)
   Genes: ERR2230132.contigs.RAST.CDS.931
   MetaNetX MNXR69349

129. Lysophospholipase L2 (2-acylglycerophosphotidate, n-C16:0), EC 3.1.1.5
   2-hexadecanoyl-sn-glycerol 3-phosphate + Water → Glycerol 3-phosphate + 2 proton + Hexadecanoate (n-C16:0)  (cytoplasm)
   Genes: ERR2230132.contigs.RAST.CDS.931
   MetaNetX MNXR83224

130. Lysophospholipase L2 (2-acylglycerophosphotidate, n-C16:1), EC 3.1.1.5
   2-hexadec-9-enoyl-sn-glycerol 3-phosphate + Water → Glycerol 3-phosphate + 2 proton + Hexadecenoate (n-C16:1)  (cytoplasm)
   Genes: ERR2230132.contigs.RAST.CDS.931
   MetaNetX MNXR80385

131. Lysophospholipase L2 (2-acylglycerophosphotidate, n-C18:0), EC 3.1.1.5
   2-octadecanoyl-sn-glycerol 3-phosphate + Water → Glycerol 3-phosphate + 2 proton + octadecanoate (n-C18:0)  (cytoplasm)
   Genes: ERR2230132.contigs.RAST.CDS.931
   MetaNetX MNXR83225

132. Lysophospholipase L2 (2-acylglycerophosphotidate, n-C18:1), EC 3.1.1.5
   2-octadec-11-enoyl-sn-glycerol 3-phosphate + Water → Glycerol 3-phosphate + 2 proton + octadecenoate (n-C18:1)  (cytoplasm)
   Genes: ERR2230132.contigs.RAST.CDS.931
   MetaNetX MNXR69352

133. Lysophospholipase L2 (2-acylglycerophosphoethanolamine, n-C12:0), EC 3.1.1.5
   2-Acyl-sn-glycero-3-phosphoethanolamine (n-C12:0) + Water → laurate + sn-Glycero-3-phosphoethanolamine + proton  (cytoplasm)
   Genes: ERR2230132.contigs.RAST.CDS.931
   MetaNetX MNXR94217

134. Lysophospholipase L2 (2-acylglycerophosphoethanolamine, n-C14:0), EC 3.1.1.5
   2-Acyl-sn-glycero-3-phosphoethanolamine (n-C14:0) + Water → sn-Glycero-3-phosphoethanolamine + proton + tetradecanoate (n-C14:0)  (cytoplasm)
   Genes: ERR2230132.contigs.RAST.CDS.931
   MetaNetX MNXR3312

135. Lysophospholipase L2 (2-acylglycerophosphoethanolamine, n-C14:1), EC 3.1.1.5
   2-Acyl-sn-glycero-3-phosphoethanolamine (n-C14:1) + Water → sn-Glycero-3-phosphoethanolamine + proton + tetradecenoate (n-C14:1)  (cytoplasm)
   Genes: ERR2230132.contigs.RAST.CDS.931
   MetaNetX MNXR94218

136. Lysophospholipase L2 (2-acylglycerophosphoethanolamine, n-C16:0), EC 3.1.1.5
   2-Acyl-sn-glycero-3-phosphoethanolamine (n-C16:0) + Water → sn-Glycero-3-phosphoethanolamine + proton + Hexadecanoate (n-C16:0)  (cytoplasm)
   Genes: ERR2230132.contigs.RAST.CDS.931
   MetaNetX MNXR69370

137. Lysophospholipase L2 (2-acylglycerophosphoethanolamine, n-C16:1), EC 3.1.1.5
   2-Acyl-sn-glycero-3-phosphoethanolamine (n-C16:1) + Water → sn-Glycero-3-phosphoethanolamine + proton + Hexadecenoate (n-C16:1)  (cytoplasm)
   Genes: ERR2230132.contigs.RAST.CDS.931
   MetaNetX MNXR94219

138. Lysophospholipase L2 (2-acylglycerophosphoethanolamine, n-C18:0), EC 3.1.1.5
   2-Acyl-sn-glycero-3-phosphoethanolamine (n-C18:0) + Water → sn-Glycero-3-phosphoethanolamine + proton + octadecanoate (n-C18:0)  (cytoplasm)
   Genes: ERR2230132.contigs.RAST.CDS.931
   MetaNetX MNXR69371

139. Lysophospholipase L2 (2-acylglycerophosphoethanolamine, n-C18:1), EC 3.1.1.5
   2-Acyl-sn-glycero-3-phosphoethanolamine (n-C18:1) + Water → sn-Glycero-3-phosphoethanolamine + proton + octadecenoate (n-C18:1)  (cytoplasm)
   Genes: ERR2230132.contigs.RAST.CDS.931
   MetaNetX MNXR94220

140. Lysophospholipase L2 (2-acylglycerophosphoglycerol, n-C12:0), EC 3.1.1.5
   2-Acyl-sn-glycero-3-phosphoglycerol (n-C12:0) + Water → laurate + Glycerophosphoglycerol + proton  (cytoplasm)
   Genes: ERR2230132.contigs.RAST.CDS.931
   MetaNetX MNXR94221

141. Lysophospholipase L2 (2-acylglycerophosphoglycerol, n-C14:0), EC 3.1.1.5
   2-Acyl-sn-glycero-3-phosphoglycerol (n-C14:0) + Water → Glycerophosphoglycerol + proton + tetradecanoate (n-C14:0)  (cytoplasm)
   Genes: ERR2230132.contigs.RAST.CDS.931
   MetaNetX MNXR94222

142. Lysophospholipase L2 (2-acylglycerophosphoglycerol, n-C14:1), EC 3.1.1.5
   2-Acyl-sn-glycero-3-phosphoglycerol (n-C14:1) + Water → Glycerophosphoglycerol + proton + tetradecenoate (n-C14:1)  (cytoplasm)
   Genes: ERR2230132.contigs.RAST.CDS.931
   MetaNetX MNXR94223

143. Lysophospholipase L2 (2-acylglycerophosphoglycerol, n-C16:0), EC 3.1.1.5
   2-Acyl-sn-glycero-3-phosphoglycerol (n-C16:0) + Water → Glycerophosphoglycerol + proton + Hexadecanoate (n-C16:0)  (cytoplasm)
   Genes: ERR2230132.contigs.RAST.CDS.931
   MetaNetX MNXR94224

144. Lysophospholipase L2 (2-acylglycerophosphoglycerol, n-C16:1), EC 3.1.1.5
   2-Acyl-sn-glycero-3-phosphoglycerol (n-C16:1) + Water → Glycerophosphoglycerol + proton + Hexadecenoate (n-C16:1)  (cytoplasm)
   Genes: ERR2230132.contigs.RAST.CDS.931
   MetaNetX MNXR94225

145. Lysophospholipase L2 (2-acylglycerophosphoglycerol, n-C18:0), EC 3.1.1.5
   2-Acyl-sn-glycero-3-phosphoglycerol (n-C18:0) + Water → Glycerophosphoglycerol + proton + octadecanoate (n-C18:0)  (cytoplasm)
   Genes: ERR2230132.contigs.RAST.CDS.931
   MetaNetX MNXR94226

146. Lysophospholipase L2 (2-acylglycerophosphoglycerol, n-C18:1), EC 3.1.1.5
   2-Acyl-sn-glycero-3-phosphoglycerol (n-C18:1) + Water → Glycerophosphoglycerol + proton + octadecenoate (n-C18:1)  (cytoplasm)
   Genes: ERR2230132.contigs.RAST.CDS.931
   MetaNetX MNXR94227